A KEGG organism pathway
Organism: Bacillus sp. SB49 (Prokaryotes > Bacteria > Bacilli > Bacillus)
Projected from a reference pathway through KEGG orthologs, so not all of it need apply to this organism.

[Reaction sequence 1]
(1) L-Arginine => Agmatine. L-Arginine <=> Agmatine + CO2 (R00566, EC 4.1.1.19). Catalysed by arginine decarboxylase: M662_08415.
(2) Agmatine => Putrescine. Agmatine + H2O <=> Putrescine + Urea (R01157, EC 3.5.3.11). Catalysed by agmatinase: speB (M662_17495).
(3) New starting compound: S-Adenosyl-L-methionine => S-Adenosylmethioninamine. S-Adenosyl-L-methionine + H+ <=> S-Adenosylmethioninamine + CO2 (R00178, EC 4.1.1.50). Catalysed by S-adenosylmethionine decarboxylase: M662_13110.
(4) S-Adenosylmethioninamine + Putrescine => Spermidine. S-Adenosylmethioninamine + Putrescine <=> 5'-Methylthioadenosine + Spermidine (R01920, EC 2.5.1.16). Catalysed by spermidine synthase: M662_03560, speE (M662_17500).

[Reaction sequence 2]
(1) L-Ornithine <=> L-Glutamate 5-semialdehyde. L-Ornithine + 2-Oxoglutarate <=> L-Glutamate 5-semialdehyde + L-Glutamate (R00667, EC 2.6.1.13). Catalysed by ornithine--oxo-acid transaminase: M662_05710.
(2) L-Glutamate 5-semialdehyde <=> (S)-1-Pyrroline-5-carboxylate. L-Glutamate 5-semialdehyde <=> (S)-1-Pyrroline-5-carboxylate + H2O (R03314). Non-enzymatic.
(3) (S)-1-Pyrroline-5-carboxylate <=> L-Proline. L-Proline + NAD+ <=> (S)-1-Pyrroline-5-carboxylate + NADH + H+ (R01248, EC 1.5.1.2). Catalysed by pyrroline-5-carboxylate reductase: proC (M662_04090), proC (M662_05095). Alternatively: L-Proline + NADP+ <=> (S)-1-Pyrroline-5-carboxylate + NADPH + H+ (R01251, EC 1.5.1.2). Catalysed by pyrroline-5-carboxylate reductase: proC.
(4) L-Proline => (S)-1-Pyrroline-5-carboxylate. L-Proline + Quinone <=> (S)-1-Pyrroline-5-carboxylate + Hydroquinone (R01253, EC 1.5.5.2). Catalysed by proline dehydrogenase: M662_14015, M662_16230, M662_18680.

[Reaction sequence 3]
(1) L-Glutamate => L-Glutamyl 5-phosphate. ATP + L-Glutamate <=> ADP + L-Glutamyl 5-phosphate (R00239, EC 2.7.2.11). Catalysed by glutamate 5-kinase: proB (M662_04095).
(2) L-Glutamyl 5-phosphate => L-Glutamate 5-semialdehyde. L-Glutamate 5-semialdehyde + Orthophosphate + NADP+ <=> L-Glutamyl 5-phosphate + NADPH + H+ (R03313, EC 1.2.1.41). Catalysed by glutamate-5-semialdehyde dehydrogenase: M662_04100.
(3) L-Glutamate 5-semialdehyde <=> (S)-1-Pyrroline-5-carboxylate. L-Glutamate 5-semialdehyde <=> (S)-1-Pyrroline-5-carboxylate + H2O (R03314). Non-enzymatic.
(4) (S)-1-Pyrroline-5-carboxylate <=> L-Proline. Reaction R01251 (proC), as in step 3 of reaction sequence 2.

[Further reactions]
- N4-Acetylaminobutanal => 4-Acetamidobutanoate. N4-Acetylaminobutanal + NAD+ + H2O <=> 4-Acetamidobutanoate + NADH + H+ (R05050, EC 1.2.1.3). Catalysed by aldehyde dehydrogenase (NAD+): M662_03380, M662_04420, M662_11465.
- L-Glutamate 5-semialdehyde => L-Glutamate. L-Glutamate 5-semialdehyde + NADP+ + H2O <=> L-Glutamate + NADPH + H+ (R13148, EC 1.2.1.88). Catalysed by 1-pyrroline-5-carboxylate dehydrogenase: pruA (M662_03215), pruA (M662_18675).
- L-Arginine => L-Ornithine. L-Arginine + H2O <=> L-Ornithine + Urea (R00551, EC 3.5.3.1). Catalysed by arginase: rocF (M662_01225).
- N(omega)-Hydroxyarginine => Nitric oxide. 2 N(omega)-Hydroxyarginine + Reduced flavodoxin + 2 Oxygen <=> 2 L-Citrulline + 2 Nitric oxide + Oxidized flavodoxin + 2 H2O (R11713, EC 1.14.14.47). Catalysed by nitric-oxide synthase, bacterial: M662_01900.
- 4-Guanidinobutanamide => 4-Guanidinobutanoate. 4-Guanidinobutanamide + H2O <=> 4-Guanidinobutanoate + Ammonia (R03180, EC 3.5.1.4). Catalysed by amidase: M662_07820, M662_14525.
- L-Arginine => N(omega)-Hydroxyarginine. 2 L-Arginine + 2 Reduced flavodoxin + 2 Oxygen <=> 2 N(omega)-Hydroxyarginine + 2 Oxidized flavodoxin + 2 H2O (R11712, EC 1.14.14.47). Catalysed by nitric-oxide synthase, bacterial: M662_01900.
- 4-Aminobutyraldehyde => 4-Aminobutanoate. 4-Aminobutyraldehyde + NADP+ + H2O <=> 4-Aminobutanoate + NADPH + H+ (R01986, EC 1.2.1.3). Catalysed by aldehyde dehydrogenase (NAD+): M662_03380, M662_04420, M662_11465.
- 4-Aminobutyraldehyde => 4-Aminobutanoate. 4-Aminobutyraldehyde + NAD+ + H2O <=> 4-Aminobutanoate + NADH + H+ (R02549, EC 1.2.1.3). Catalysed by aldehyde dehydrogenase (NAD+): M662_03380, M662_04420, M662_11465.
- Putrescine => N-Acetylputrescine. Acetyl-CoA + Putrescine <=> CoA + N-Acetylputrescine (R01154, EC 2.3.1.57). Catalysed by diamine N-acetyltransferase: M662_15960.
- L-Glutamate 5-semialdehyde => L-Glutamate. L-Glutamate 5-semialdehyde + NAD+ + H2O <=> L-Glutamate + NADH + H+ (R00245, EC 1.2.1.88). Catalysed by 1-pyrroline-5-carboxylate dehydrogenase: pruA.
- (S)-1-Pyrroline-5-carboxylate => L-Glutamate. (S)-1-Pyrroline-5-carboxylate + NAD+ + 2 H2O <=> L-Glutamate + NADH + H+ (R00707, EC 1.2.1.88). Catalysed by 1-pyrroline-5-carboxylate dehydrogenase: pruA.
- L-Proline => Hydroxyproline. L-Proline + 2-Oxoglutarate + Oxygen <=> Hydroxyproline + Succinate + CO2 (R01252, EC 1.14.11.2). Catalysed by prolyl 4-hydroxylase: M662_02535.
- L-1-Pyrroline-3-hydroxy-5-carboxylate => Hydroxyproline. Hydroxyproline + NAD+ <=> L-1-Pyrroline-3-hydroxy-5-carboxylate + NADH + H+ (R03291, EC 1.5.1.2). Catalysed by pyrroline-5-carboxylate reductase: proC.
- L-1-Pyrroline-3-hydroxy-5-carboxylate => Hydroxyproline. Hydroxyproline + NADP+ <=> L-1-Pyrroline-3-hydroxy-5-carboxylate + NADPH + H+ (R03293, EC 1.5.1.2). Catalysed by pyrroline-5-carboxylate reductase: proC.
- L-4-Hydroxyglutamate semialdehyde => L-erythro-4-Hydroxyglutamate. L-erythro-4-Hydroxyglutamate + NADH + H+ <=> L-4-Hydroxyglutamate semialdehyde + NAD+ + H2O (R05051, EC 1.2.1.88). Catalysed by 1-pyrroline-5-carboxylate dehydrogenase: pruA.
- L-erythro-4-Hydroxyglutamate => (4R)-4-Hydroxy-2-oxoglutarate. L-erythro-4-Hydroxyglutamate + 2-Oxoglutarate <=> (4R)-4-Hydroxy-2-oxoglutarate + L-Glutamate (R05052, EC 2.6.1.1). Catalysed by aspartate aminotransferase: M662_10175.
- L-erythro-4-Hydroxyglutamate => (4R)-4-Hydroxy-2-oxoglutarate. D-Aspartate + (4R)-4-Hydroxy-2-oxoglutarate <=> Oxaloacetate + L-erythro-4-Hydroxyglutamate (R05053, EC 2.6.1.21). Catalysed by D-alanine transaminase: dat (M662_05250).
- L-1-Pyrroline-3-hydroxy-5-carboxylate => L-erythro-4-Hydroxyglutamate. L-1-Pyrroline-3-hydroxy-5-carboxylate + NAD+ + 2 H2O <=> L-erythro-4-Hydroxyglutamate + NADH + H+ (R04444, EC 1.2.1.88). Catalysed by 1-pyrroline-5-carboxylate dehydrogenase: pruA.
- L-1-Pyrroline-3-hydroxy-5-carboxylate => L-erythro-4-Hydroxyglutamate. L-1-Pyrroline-3-hydroxy-5-carboxylate + NADP+ + 2 H2O <=> L-erythro-4-Hydroxyglutamate + NADPH + H+ (R04445, EC 1.2.1.88). Catalysed by 1-pyrroline-5-carboxylate dehydrogenase: pruA.
- Peptide => L-Proline. Peptide + H2O <=> L-Proline + Peptide (R00135, EC 3.4.11.5). Catalysed by proline iminopeptidase: M662_06465.

[Other genes on the map]
- M662_06985: flavin monoamine oxidase family protein [K03334; EC 1.4.3.2]

The pathway described above: Arginine and proline metabolism - Bacillus sp. SB49
KEGG pathway basb00330
Class: Metabolism > Amino acid metabolism

[Modules complete in this genome]
- Polyamine biosynthesis, arginine => agmatine => putrescine => spermidine (M00133)
- Proline biosynthesis, glutamate => proline (M00015)
- Proline degradation, proline => glutamate (M00970)
- Proline metabolism (M00972)
